Pyrimidine synthesis in Roseburia hominis
Subsystem of Roseburia hominis A2-183 (liaochen1988/DFdynamics), a genome-scale metabolic model of Roseburia hominis. It holds 12 reactions and 2 genes.
The model file names no subsystems; reactions are grouped by the subsystem or pathway that their identifiers have in BiGG, VMH, KEGG or MetaCyc, so a group may be only a fragment of its pathway.

1. Orotidine-5-phosphate pyrophosphate phosphoribosyltransferase (OROTPT), EC 2.4.2.10
   Orotate + 5-Phospho-alpha-D-ribose 1-diphosphate => Orotidine 5-phosphate + Diphosphate  (cytoplasm)
   Genes: 585394.18.peg.844

2. cytidine kinase (dCTP:Cytidine) (URIK10), EC 2.7.1.48
   Cytidine + dCTP => CMP + dCDP + H+  (cytoplasm)
   Genes: g.26995.CDS.1369

3. cytidine kinase (dUTP:Cytidine) (URIK11), EC 2.7.1.48
   Cytidine + dUTP => CMP + dUDP + H+  (cytoplasm)
   Genes: g.26995.CDS.1369

4. cytidine kinase (dATP:Cytidine) (URIK12), EC 2.7.1.48
   Cytidine + dATP => CMP + dADP + H+  (cytoplasm)
   Genes: g.26995.CDS.1369

5. cytidine kinase (dGTP:Cytidine) (URIK13), EC 2.7.1.48
   Cytidine + dGTP => CMP + dGDP + H+  (cytoplasm)
   Genes: g.26995.CDS.1369

6. cytidine kinase (dTTP:Cytidine) (URIK14), EC 2.7.1.48
   Cytidine + dTTP => CMP + dTDP + H+  (cytoplasm)
   Genes: g.26995.CDS.1369

7. uridine kinase (UTP:Uridine) (URIK4), EC 2.7.1.48
   Uridine + UTP => H+ + UDP + UMP  (cytoplasm)
   Genes: g.26995.CDS.1369

8. uridine kinase (dCTP:Uridine) (URIK5), EC 2.7.1.48
   dCTP + Uridine => dCDP + H+ + UMP  (cytoplasm)
   Genes: g.26995.CDS.1369

9. uridine kinase (dUTP:Uridine) (URIK6), EC 2.7.1.48
   dUTP + Uridine => dUDP + H+ + UMP  (cytoplasm)
   Genes: g.26995.CDS.1369

10. uridine kinase (dATP:Uridine) (URIK7), EC 2.7.1.48
   dATP + Uridine => dADP + H+ + UMP  (cytoplasm)
   Genes: g.26995.CDS.1369

11. uridine kinase (dGTP:Uridine) (URIK8), EC 2.7.1.48
   dGTP + Uridine => dGDP + H+ + UMP  (cytoplasm)
   Genes: g.26995.CDS.1369

12. uridine kinase (dTTP:Uridine) (URIK9), EC 2.7.1.48
   dTTP + Uridine => dTDP + H+ + UMP  (cytoplasm)
   Genes: g.26995.CDS.1369